Pyrimidine synthesis in Bacillus subtilis subsp subtilis str NCIB 3610
Subsystem of AGORA2 Bacillus subtilis subsp subtilis str NCIB 3610, a genome-scale metabolic model of Bacillus subtilis subsp subtilis str NCIB 3610, version 2.01. It holds 21 reactions and 13 genes.

- 2 ATP + L-glutamine + H2O + Bicarbonate => 2 ADP + Carbamoyl phosphate + L-glutamate + 2 H+ + phosphate in the cytosol. Carbamoyl-Phosphate Synthase (Glutamine-Hydrolysing) (EC 6.3.5.5), encoded by 535026.3.1202_4.peg or 535026.3.1203_1.peg or 535026.3.1684_4.peg or 535026.3.1685_1.peg. Rhea 18636; KEGG R00575; MetaNetX MNXR96485.
- L-aspartate + Carbamoyl phosphate => N-Carbamoyl-L-aspartate + H+ + phosphate in the cytosol. aspartate carbamoyltransferase (EC 2.1.3.2), encoded by 535026.3.1682_5.peg. Rhea 20016; KEGG R01397; MetaNetX MNXR96080.
- (S)-dihydroorotate + H2O <=> N-Carbamoyl-L-aspartate + H+ in the cytosol. Dihydroorotase (EC 3.5.2.3), encoded by 535026.3.1683_6.peg. Rhea 24299; KEGG R01993; MetaNetX MNXR97428.
- ATP + L-glutamine + H2O + UTP => ADP + CTP + L-glutamate + 2 H+ + phosphate in the cytosol. CTP Synthase (Glutamine) (EC 6.3.4.2), encoded by 535026.3.3964_19.peg. Rhea 26429; KEGG R00573; MetaNetX MNXR96945.
- Orotate + 5-Phospho-alpha-D-ribose 1-diphosphate => Orotidine 5-phosphate + Diphosphate in the cytosol. Orotidine-5-phosphate pyrophosphate phosphoribosyltransferase (EC 2.4.2.10), encoded by 535026.3.1689_13.peg. MetaNetX MNXR69599.
- H+ + Orotidine 5-phosphate => CO2 + UMP in the cytosol. Orotidine-5-Phosphate Decarboxylase (EC 4.1.1.23), encoded by 535026.3.1688_14.peg. Rhea 11599; KEGG R00965; MetaNetX MNXR102190.
- ATP + Uridine => ADP + H+ + UMP in the cytosol. Uridine Kinase (ATP:Uridine) (EC 2.7.1.213, 2.7.1.48), encoded by BS3610_RS15625. KEGG R00964; MetaNetX MNXR105162.
- Cytidine + dCTP => CMP + dCDP + H+ in the cytosol. cytidine kinase (dCTP:Cytidine) (EC 2.7.1.48), encoded by BS3610_RS15625. MetaNetX MNXR73903.
- Cytidine + dUTP => CMP + dUDP + H+ in the cytosol. cytidine kinase (dUTP:Cytidine) (EC 2.7.1.48), encoded by BS3610_RS15625. MetaNetX MNXR73904.
- Cytidine + dATP => CMP + dADP + H+ in the cytosol. cytidine kinase (dATP:Cytidine) (EC 2.7.1.48), encoded by BS3610_RS15625. MetaNetX MNXR59265.
- Cytidine + dGTP => CMP + dGDP + H+ in the cytosol. cytidine kinase (dGTP:Cytidine) (EC 2.7.1.48), encoded by BS3610_RS15625. MetaNetX MNXR73843.
- Cytidine + dTTP => CMP + dTDP + H+ in the cytosol. cytidine kinase (dTTP:Cytidine) (EC 2.7.1.48), encoded by BS3610_RS15625. MetaNetX MNXR73844.
- GTP + Uridine => GDP + H+ + UMP in the cytosol. uridine kinase (GTP:Uridine) (EC 2.7.1.48), encoded by BS3610_RS15625. KEGG R00968; MetaNetX MNXR105163.
- ITP(3-) + Uridine => H+ + IDP(3-) + UMP in the cytosol. uridine kinase (ITP:Uridine) (EC 2.7.1.48), encoded by BS3610_RS15625. KEGG R00970; MetaNetX MNXR105164.
- Uridine + UTP => H+ + UDP + UMP in the cytosol. uridine kinase (UTP:Uridine) (EC 2.7.1.48), encoded by BS3610_RS15625. MetaNetX MNXR73712.
- dCTP + Uridine => dCDP + H+ + UMP in the cytosol. uridine kinase (dCTP:Uridine) (EC 2.7.1.48), encoded by BS3610_RS15625. MetaNetX MNXR73895.
- dUTP + Uridine => dUDP + H+ + UMP in the cytosol. uridine kinase (dUTP:Uridine) (EC 2.7.1.48), encoded by BS3610_RS15625. MetaNetX MNXR73896.
- dATP + Uridine => dADP + H+ + UMP in the cytosol. uridine kinase (dATP:Uridine) (EC 2.7.1.48), encoded by BS3610_RS15625. MetaNetX MNXR59266.
- dGTP + Uridine => dGDP + H+ + UMP in the cytosol. uridine kinase (dGTP:Uridine) (EC 2.7.1.48), encoded by BS3610_RS15625. MetaNetX MNXR73814.
- dTTP + Uridine => dTDP + H+ + UMP in the cytosol. uridine kinase (dTTP:Uridine) (EC 2.7.1.48), encoded by BS3610_RS15625. MetaNetX MNXR73845.
- alpha-D-Ribose 5-phosphate + uracil <=> H2O + Pseudouridine 5-phosphate in the cytosol. yUMP synthetase (EC 4.2.1.70), encoded by (BS3610_RS09945 and BS3610_RS01605) or unknown genes and BS3610_RS09330 and unknown genes. MetaNetX MNXR70083.